469616.30 (emmamglass/Bacterial_Pathogens_GENRE_Database): Primary bile acid biosynthesis
Organism: Fusobacterium mortiferum ATCC 9817
6 reactions and 2 genes.
The model file names no subsystems; reactions are grouped by the subsystem or pathway that their identifiers have in BiGG, VMH, KEGG or MetaCyc, so a group may be only a fragment of its pathway.
Gene identifiers with a prefix, such as fmo:C4N19_07925, appear to be sequence matches in KEGG and can belong to other species.

1. Glycochenodeoxycholate amidohydrolase, EC 3.5.1.24
   Glycochenodeoxycholate + H2O <-> Chenodiol + Glycine  (cytosol)
   Genes: fmo:C4N19_07925

2. Glycocholate amidohydrolase, EC 3.5.1.24
   Glycocholate + H2O <-> Cholate + Glycine  (cytosol)
   Genes: fmo:C4N19_07925

3. Taurocholate amidohydrolase, EC 3.5.1.24
   Taurocholate + H2O <-> Taurine + Cholate  (cytosol)
   Genes: fmo:C4N19_07925

4. chenodeoxycholoyltaurine amidohydrolase, EC 3.5.1.24, 3.5.1.74
   Taurochenodeoxycholate + H2O <-> Taurine + Chenodiol  (cytosol)
   Genes: fmo:C4N19_07925

5. 3alpha,7alpha-dihydroxy-5beta-cholestanoyl-CoA 25-epimerase, EC 5.1.99.4
   (25R)-3alpha,7alpha-Dihydroxy-5beta-cholestanoyl-CoA <-> (25S)-3alpha,7alpha-Dihydroxy-5beta-cholestanoyl-CoA  (cytosol)
   Genes: elm:ELI_1332

6. 3alpha,7alpha,12alpha-trihydroxy-5beta-cholestan-26-oyl-CoA25-epimerase, EC 5.1.99.4
   (25R)-3alpha,7alpha,12alpha-Trihydroxy-5beta-cholestan-26-oyl-CoA <-> (25S)-3alpha,7alpha,12alpha-Trihydroxy-5beta-cholestan-26-oyl-CoA  (cytosol)
   Genes: elm:ELI_1332